AGORA2 Escherichia coli KTE237: Galactose metabolism
Organism: Escherichia coli KTE237
15 reactions and 24 genes.

1. galactose-6-phosphate isomerase, EC 5.3.1.26
   6-Phospho-D-galactose ⇌ D-Tagatose 6-phosphate  (cytosol)
   Genes: A199_RS23400 or WP_000151750.1
   MetaNetX MNXR55526

2. Galactitol-1-phosphate dehydrogenase, EC 1.1.1.251
   Galactitol 1-phosphate + Nicotinamide adenine dinucleotide ⇌ proton + Nicotinamide adenine dinucleotide - reduced + D-Tagatose 6-phosphate  (cytosol)
   Genes: (WP_001551330.1 or A199_RS11890) or (WP_001551330.1 or A199_RS11890)
   MetaNetX MNXR2713

3. galactonate dehydratase, EC 4.2.1.6
   D-Galactonate → 2-Dehydro-3-deoxy-D-galactonate + Water  (cytosol)
   Genes: A199_RS02985 or A199_RS02985
   MetaNetX MNXR2500

4. 2-dehydro-3-deoxygalactonokinase, EC 2.7.1.58
   2-Dehydro-3-deoxy-D-galactonate + ATP → 2-Dehydro-3-deoxy-D-galactonate 6-phosphate + ADP + proton  (cytosol)
   Genes: A199_RS02975
   MetaNetX MNXR33792

5. 2-dehydro-3-deoxy-6-phosphogalactonate aldolase, EC 4.1.2.21
   2-Dehydro-3-deoxy-D-galactonate 6-phosphate ⇌ Glyceraldehyde 3-phosphate + Pyruvate  (cytosol)
   Genes: A199_RS02980 or A199_RS06480
   MetaNetX MNXR55208

6. Tagatose-bisphosphate aldolase, EC 4.1.2.40
   D-Tagatose 1,6-biphosphate ⇌ Dihydroxyacetone phosphate + Glyceraldehyde 3-phosphate  (cytosol)
   Genes: A199_RS06105
   MetaNetX MNXR51075

7. galactitol-1-phosphate:NAD+ oxidoreductase
   Galactitol 1-phosphate + Nicotinamide adenine dinucleotide ⇌ L-Tagatose 6-phosphate + Nicotinamide adenine dinucleotide - reduced  (cytosol)
   Genes: WP_001551330.1 or A199_RS11890

8. 3-Ketolactose galactohydrolase
   3-Ketolactose + Water ⇌ 3-Keto-beta-D-galactose + beta D-glucose  (cytosol)
   Genes: A199_RS22030 or WP_001550695.1

9. b-galactosidase, EC 3.2.1.23
   Water + Lactose → D-Galactose + D-glucose  (cytosol)
   Genes: (WP_001550695.1 or A199_RS22030) or (WP_001550695.1 or A199_RS22030)
   MetaNetX MNXR93705

10. Galactokinase, EC 2.7.1.6
   ATP + D-Galactose → ADP + D-galactopyranose 1-phosphate + proton  (cytosol)
   Genes: A199_RS20175 or WP_000053415.1
   MetaNetX MNXR32659

11. Galactose-1-Phosphate Uridylyltransferase, EC 2.7.7.10, 2.7.7.64
   D-galactopyranose 1-phosphate + proton + UTP ⇌ Diphosphate + UDP-D-galactose(2-)  (cytosol)
   Genes: WP_001522630.1 or A199_RS20170
   Rhea 14212; KEGG R00502; MetaNetX MNXR100014

12. UDPglucose 4-Epimerase, EC 5.1.3.2
   UDPglucose ⇌ UDP-D-galactose(2-)  (cytosol)
   Genes: A199_RS12100 or WP_001265443.1 or A199_RS20165 or A199_RS12110
   KEGG R00291; MetaNetX MNXR105057

13. UDPglucose-Hexose-1-Phosphate Uridylyltransferase, EC 2.7.7.12
   D-galactopyranose 1-phosphate + UDPglucose ⇌ D-Glucose 1-phosphate + UDP-D-galactose(2-)  (cytosol)
   KEGG R00955; MetaNetX MNXR105090

14. UTP-Glucose-1-Phosphate Uridylyltransferase, EC 2.7.7.9
   D-Glucose 1-phosphate + proton + UTP ⇌ Diphosphate + UDPglucose  (cytosol)
   Genes: WP_000183077.1 or A199_RS16840 or A199_RS12105 or WP_000718995.1
   MetaNetX MNXR69105

15. 1,4-Lactone hydroxyacylhydrolase
   1,4-Lactone + Water ⇌ 4-Hydroxyacid + proton  (cytosol)
   Genes: WP_000635534.1

Genes: A199_RS02975, A199_RS02980, A199_RS06480, A199_RS23400, WP_000151750.1, A199_RS02985, A199_RS20175, WP_000053415.1, WP_001522630.1, A199_RS20170, WP_000183077.1, A199_RS16840, A199_RS12105, WP_000718995.1, WP_001551330.1, A199_RS11890, A199_RS22030, WP_001550695.1, WP_000635534.1, A199_RS06105, A199_RS12100, WP_001265443.1, A199_RS20165, A199_RS12110